Amino sugar and nucleotide sugar metabolism in Limosilactobacillus reuteri
Subsystem of Lactobacillus reuteri strain KLR2006 (Tjmoutinho/Lactobacillus), a genome-scale metabolic model of Limosilactobacillus reuteri. It holds 11 reactions and 12 genes.
The model file names no subsystems; reactions are grouped by the subsystem or pathway that their identifiers have in BiGG, VMH, KEGG or MetaCyc, so a group may be only a fragment of its pathway.

- CDPparatose <=> CDPtyvelose in the cytosol. CDP-3,6-dideoxy-D-glucose 2-epimerase (EC 5.1.3.10), encoded by 1598_._306_._peg_._1455 or 1598_._306_._peg_._550.
- N-Acetyl-D-glucosamine 6-phosphate <=> N-Acetyl-D-glucosamine1-phosphate in the cytosol. N-Acetyl-D-glucosamine 1-phosphate 1,6-phosphomutase (EC 5.4.2.3), encoded by 1598_._306_._peg_._186 or 1598_._306_._peg_._884.
- UTP + N-Acetyl-D-glucosamine1-phosphate <=> PPi + UDP-N-acetylglucosamine in the cytosol. UTP:N-acetyl-alpha-D-glucosamine-1-phosphate uridylyltransferase (EC 2.7.7.23), encoded by 1598_._306_._peg_._249 and 1598_._306_._peg_._249.
- H2O + UDP-N-acetylglucosamine => UDP + N-Acetyl-D-mannosamine in the cytosol. UDP-N-acetyl-D-glucosamine 2-epimerase (EC 3.2.1.183, 5.1.3.14), encoded by 1598_._306_._peg_._1455 or 1598_._306_._peg_._550.
- UDP-N-acetylglucosamine <=> UDP-N-acetyl-D-galactosamine in the cytosol. UDP-N-acetyl-D-glucosamine 4-epimerase (EC 5.1.3.2, 5.1.3.7), encoded by 1598_._306_._peg_._1574.
- UDP-N-acetylglucosamine <=> UDP-N-acetyl-D-mannosamine in the cytosol. UDP-N-acetyl-D-glucosamine 2-epimerase (EC 5.1.3.14), encoded by 1598_._306_._peg_._1455 or 1598_._306_._peg_._550.
- UDP-N-acetylglucosamine + Phosphoenolpyruvate <=> Phosphate + UDP-N-acetylglucosamine enolpyruvate in the cytosol. Phosphoenolpyruvate:UDP-N-acetyl-D-glucosamine 1-carboxyvinyl-transferase (EC 2.5.1.7), encoded by 1598_._306_._peg_._1886 or 1598_._306_._peg_._240.
- NADP + UDP-MurNAc <=> NADPH + H+ + UDP-N-acetylglucosamine enolpyruvate in the cytosol. UDP-N-acetylmuramate:NADP+ oxidoreductase (EC 1.1.1.158, 1.3.1.98), encoded by 1598_._306_._peg_._1538.
- Acetyl-CoA + D-Glucosamine1-phosphate => CoA + H+ + N-Acetyl-D-glucosamine1-phosphate in the cytosol. Acetyl-CoA:D-glucosamine-1-phosphate N-acetyltransferase (EC 2.3.1.157), encoded by 1598_._306_._peg_._249 and 1598_._306_._peg_._249.
- ATP + D-Galacturonate <=> ADP + H+ + D-Galacturonate 1-phosphate in the cytosol. ATP:D-galacturonate 1-phosphotransferase (EC 2.7.1.44), encoded by 1598_._306_._peg_._485.
- D-Glucosamine1-phosphate <=> D-Glucosamine phosphate in the cytosol. D-Glucosamine 1-phosphate 1,6-phosphomutase (EC 5.4.2.10), encoded by 1598_._306_._peg_._1509 or 1598_._306_._peg_._1544.